One subsystem of EMBL GEMs Corynebacterium phoceense MC1, a genome-scale metabolic model of Corynebacterium phoceense MC1: 41 reactions and 26 genes.
The model file names no subsystems; reactions are grouped by the subsystem or pathway that their identifiers have in BiGG, VMH, KEGG or MetaCyc, so a group may be only a fragment of its pathway.

1. 4 aminobutyrate reversible transport in via proton symport
   4-Aminobutanoate [extracellular space] + H+ [extracellular space] <=> 4-Aminobutanoate [cytosol] + H+ [cytosol]
   Genes: WP_068801640.1

2. Acetoacetate transport via proton symport
   Acetoacetate [extracellular space] + H+ [extracellular space] <=> Acetoacetate [cytosol] + H+ [cytosol]

3. Acetaldehyde reversible transport
   Acetaldehyde [extracellular space] <=> Acetaldehyde [cytosol]
   Genes: none (spontaneous)

4. 2 oxoglutarate reversible transport via symport
   2-Oxoglutarate [extracellular space] + H+ [extracellular space] <=> 2-Oxoglutarate [cytosol] + H+ [cytosol]
   Genes: WP_082750252.1

5. L alanine reversible transport via proton symport
   L-Alanine [extracellular space] + H+ [extracellular space] <=> L-Alanine [cytosol] + H+ [cytosol]
   Genes: BN9444_RS10630 [WP_066487028_1] or BN9444_RS12860 [WP_066491632_1] or BN9444_RS13175 [WP_068802128_1]

6. Alanine-Sodium symporter
   L-Alanine [extracellular space] + Sodium [extracellular space] => L-Alanine [cytosol] + Sodium [cytosol]
   Genes: BN9444_RS13175 [WP_068802128_1]

7. L-asparate transport via proton symport (3 H)
   L-Aspartate [extracellular space] + 3 H+ [extracellular space] => L-Aspartate [cytosol] + 3 H+ [cytosol]
   Genes: BN9444_RS08310 [WP_066512842_1]

8. Benzoate transport (diffusion)
   Benzoate [extracellular space] <=> Benzoate [cytosol]
   Genes: none (spontaneous)

9. Choline transport via proton symport
   Choline [extracellular space] + H+ [extracellular space] <=> Choline [cytosol] + H+ [cytosol]
   Genes: BN9444_RS03645 [WP_068801426_1]

10. CO2 transporter via diffusion
   CO2 [extracellular space] <=> CO2 [cytosol]
   Genes: none (spontaneous)

11. Cytidine transport in via sodium symport
   Cytidine [extracellular space] + Sodium [extracellular space] => Cytidine [cytosol] + Sodium [cytosol]

12. M-diaminopimelic acid ABC transport
   ATP [cytosol] + H2O [cytosol] + Meso-2,6-Diaminoheptanedioate [extracellular space] => Meso-2,6-Diaminoheptanedioate [cytosol] + ADP [cytosol] + H+ [cytosol] + Phosphate [cytosol]

13. D lactate transport via proton symport
   H+ [extracellular space] + D-Lactate [extracellular space] <=> H+ [cytosol] + D-Lactate [cytosol]
   Genes: BN9444_RS07060 [WP_066490769_1]

14. Ethanolamine transport via diffusion  extracellular
   Ethanolamine [extracellular space] <=> Ethanolamine [cytosol]

15. Fumarate transport via proton symport (3 H)
   Fumarate [extracellular space] + 3 H+ [extracellular space] => Fumarate [cytosol] + 3 H+ [cytosol]
   Genes: BN9444_RS08310 [WP_066512842_1] or dcuC [WP_068801362_1]

16. D-glucose transport in via proton symport
   D-Glucose [extracellular space] + H+ [extracellular space] => D-Glucose [cytosol] + H+ [cytosol]
   Genes: BN9444_RS13135 [WP_066511740_1]

17. Glyceraldehyde facilitated diffusion
   D-Glyceraldehyde [extracellular space] <=> D-Glyceraldehyde [cytosol]

18. Glycolate transport via proton symport, reversible
   Glycolate [extracellular space] + H+ [extracellular space] <=> Glycolate [cytosol] + H+ [cytosol]
   Genes: BN9444_RS07060 [WP_066490769_1]

19. Glycine reversible transport via proton symport
   Glycine [extracellular space] + H+ [extracellular space] <=> Glycine [cytosol] + H+ [cytosol]
   Genes: BN9444_RS13175 [WP_068802128_1]

20. Guanine reversible transport via proton symport
   Guanine [extracellular space] + H+ [extracellular space] => Guanine [cytosol] + H+ [cytosol]
   Genes: BN9444_RS11540 [WP_068801954_1]

21. H2O transport via diffusion
   H2O [extracellular space] <=> H2O [cytosol]
   Genes: none (spontaneous)

22. H2St
   Hydrogen sulfide [extracellular space] <=> Hydrogen sulfide [cytosol]
   Genes: none (spontaneous)

23. Hypoxanthine reversible transport via proton symport
   H+ [extracellular space] + Hypoxanthine [extracellular space] => H+ [cytosol] + Hypoxanthine [cytosol]
   Genes: BN9444_RS11540 [WP_068801954_1]

24. Potassium reversible transport  via proton symport
   H+ [extracellular space] + Potassium [extracellular space] => H+ [cytosol] + Potassium [cytosol]
   Genes: BN9444_RS03030 [WP_066485975_1] or BN9444_RS10515 [WP_068801881_1]

25. Lactose transport via proton symport
   H+ [extracellular space] + Lactose [extracellular space] <=> H+ [cytosol] + Lactose [cytosol]

26. L lactate reversible transport via proton symport
   H+ [extracellular space] + L-Lactate [extracellular space] <=> H+ [cytosol] + L-Lactate [cytosol]
   Genes: BN9444_RS07060 [WP_066490769_1]

27. Malate transport via proton symport (3 H)
   3 H+ [extracellular space] + L-Malate [extracellular space] => 3 H+ [cytosol] + L-Malate [cytosol]
   Genes: BN9444_RS08310 [WP_066512842_1]

28. Sodium proton antiporter  HNA is 11
   Sodium [cytosol] + H+ [extracellular space] => H+ [cytosol] + Sodium [extracellular space]
   Genes: BN9444_RS02950 [WP_066486016_1] or BN9444_RS01085 [WP_066488748_1] or BN9444_RS00735 [WP_066512387_1] or BN9444_RS00730 [WP_066512393_1] or BN9444_RS00725 [WP_066512398_1]

29. Sodium proton antiporter (H:NA is 1.5)
   2 Sodium [cytosol] + 3 H+ [extracellular space] => 3 H+ [cytosol] + 2 Sodium [extracellular space]
   Genes: BN9444_RS12440 [WP_068802035_1]

30. Ammonia reversible transport
   Ammonium [extracellular space] <=> Ammonium [cytosol]
   Genes: BN9444_RS10575 [WP_066512726_1] (can also be spontaneous)

31. Nmntp
   H+ [extracellular space] + NMN [extracellular space] => H+ [cytosol] + NMN [cytosol]

32. NO transport (diffusion)
   Nitric oxide [extracellular space] <=> Nitric oxide [cytosol]

33. O2 transport  diffusion
   O2 [extracellular space] <=> O2 [cytosol]
   Genes: none (spontaneous)

34. Phosphate reversible transport via symport
   H+ [extracellular space] + Phosphate [extracellular space] <=> H+ [cytosol] + Phosphate [cytosol]
   Genes: BN9444_RS03015 [WP_066485984_1]

35. Pantothenate reversible transport via proton symport
   H+ [extracellular space] + (R)-Pantothenate [extracellular space] <=> H+ [cytosol] + (R)-Pantothenate [cytosol]
   Genes: BN9444_RS11495 [WP_068801950_1]

36. L proline reversible transport via proton symport
   H+ [extracellular space] + L-Proline [extracellular space] <=> H+ [cytosol] + L-Proline [cytosol]
   Genes: putP [WP_077210057_1] or WP_082750252.1

37. Na+/Proline-L symporter
   Sodium [extracellular space] + L-Proline [extracellular space] => Sodium [cytosol] + L-Proline [cytosol]
   Genes: putP [WP_077210057_1]

38. Pyridoxine transport via diffusion
   Pyridoxine [extracellular space] <=> Pyridoxine [cytosol]

39. Spermidine transport out via proton antiport
   Spermidine [cytosol] + H+ [extracellular space] => H+ [cytosol] + Spermidine [extracellular space]
   Genes: BN9444_RS06965 [WP_066509330_1]

40. Succintate transport via proton symport (3 H)
   3 H+ [extracellular space] + Succinate [extracellular space] => 3 H+ [cytosol] + Succinate [cytosol]
   Genes: BN9444_RS08310 [WP_066512842_1]

41. Succinate transport via proton symport
   H+ [extracellular space] + Succinate [extracellular space] <=> H+ [cytosol] + Succinate [cytosol]
   Genes: BN9444_RS07280 [WP_066490913_1] or BN9444_RS03850 [WP_066512520_1]

Genes: WP_068801640.1, WP_082750252.1, BN9444_RS10630, BN9444_RS12860, BN9444_RS13175, BN9444_RS08310, BN9444_RS03645, BN9444_RS07060, dcuC, BN9444_RS13135, BN9444_RS11540, BN9444_RS03030, BN9444_RS10515, BN9444_RS02950, BN9444_RS01085, BN9444_RS00735, BN9444_RS00730, BN9444_RS00725, BN9444_RS12440, BN9444_RS10575, BN9444_RS03015, BN9444_RS11495, putP, BN9444_RS06965, BN9444_RS07280, BN9444_RS03850

Subsystem: Transport, extracellular